menaquinol-8 biosynthesis in an organism or community that the file does not name
Subsystem of filtered-Reactions.tbl (DriesClose/Validation-PaRMMoSaHN), a genome-scale metabolic model of an organism or community that the file does not name. It holds 3 reactions and 1 gene.

- S-Adenosyl-L-methionine + Demethylphylloquinone => H+ + S-Adenosyl-homocysteine + Vitamin K1 in the cytosol. rxn04674 (EC 2.1.1.163), encoded by HFBJIN_15395.
- S-Adenosyl-L-methionine + 2-Demethylmenaquinol 8 => H+ + S-Adenosyl-homocysteine + Menaquinol 8 in the cytosol. S-adenosylmethione:2-demthylmenaquinole methyltransferase (menaquinone 8) (EC 2.1.1.163), encoded by HFBJIN_15395.
- S-Adenosyl-L-methionine + 2-[(2E,6E,10E,14E,18E)-3,7,11,15,19,23-hexamethyltetracosa-2,6,10,14,18,22-hexaen-1-yl]naphthalene-1,4-diol => H+ + S-Adenosyl-homocysteine + Menaquinol6 in the cytosol. RXN-9220 (EC 2.1.1.163), encoded by HFBJIN_15395.